One subsystem of 359787.11 (emmamglass/PATHGENN), a genome-scale metabolic model of Staphylococcus aureus subsp. aureus JH1: 18 reactions and 23 genes.
The model file names no subsystems; reactions are grouped by the subsystem or pathway that their identifiers have in BiGG, VMH, KEGG or MetaCyc, so a group may be only a fragment of its pathway.
The model names genes by KEGG entries, such as sau:SA1547. These are probably homologs, not this organism's own genes.

1. Protein-N(pai)-phosphohistidine:sugar N(pai)-phosphotransferase, EC 2.7.1.69
   N-Acetyl-beta-D-glucosamine + Protein N-pros-phosphohistidine <=> N-Acetyl-D-glucosamine 6-phosphate + Protein histidine  (cytosol)
   Genes: sau:SA1547

2. N-Acetyl-D-glucosamine 6-phosphate 2-epimerase, EC 5.1.3.9
   N-Acetyl-D-glucosamine 6-phosphate <=> N-Acetylmannosamine 6-phosphate  (cytosol)
   Genes: sau:SA0307

3. N-Acetylmuramate 6-Phosphate Hydro-Lyase (N-Acetyl-D-Glucosamine 6-Phosphate Forming), EC 4.2.1.126
   2-acetamido-3-O-[(1R)-1-carboxylatoethyl]-2-deoxy-6-O-phosphonato-beta-D-glucopyranose + H2O <=> D-Lactate + N-Acetyl-D-glucosamine 6-phosphate  (cytosol)
   Genes: sah:SaurJH1_0181

4. N-Acetyl-D-glucosamine-6-phosphate amidohydrolase, EC 3.5.1.25
   H2O + N-Acetyl-D-glucosamine 6-phosphate <=> Acetate + D-Glucosamine phosphate  (cytosol)
   Genes: sau:SA0656

5. D-Glucosamine-6-Phosphate Aminohydrolase (Ketol Isomerizing), EC 3.5.99.6
   D-Glucosamine phosphate + H2O <=> NH3 + 6-O-phosphonato-beta-D-fructofuranose  (cytosol)
   Genes: sbac:BVH56_02370 or sau:SA0527

6. Glucosamine-Phosphate N-Acetyltransferase, EC 2.3.1.4
   Acetyl-CoA + D-Glucosamine phosphate => CoA + H+ + N-Acetyl-D-glucosamine 6-phosphate  (cytosol)
   Genes: nmr:Nmar_0540

7. Phosphoglucosamine Mutase, EC 5.4.2.10
   D-Glucosamine phosphate <=> D-Glucosamine1-phosphate  (cytosol)
   Genes: sau:SA1965

8. Glucosamine-1-Phosphate N-Acetyltransferase, EC 2.3.1.157
   Acetyl-CoA + D-Glucosamine1-phosphate => CoA + H+ + N-Acetyl-D-glucosamine1-phosphate  (cytosol)
   Genes: sau:SA0457

9. Udp-N-Acetylglucosamine Diphosphorylase, EC 2.7.7.23
   N-Acetyl-D-glucosamine1-phosphate + UTP <=> PPi + UDP-N-acetylglucosamine  (cytosol)
   Genes: pmq:PM3016_6624 or sau:SA0457

10. Udp-N-Acetylglucosamine Hydro-Lyase (Inverting; Udp-2-Acetamido-2,6-Dideoxy-Beta-L-Arabino-Hexos-4-Ulose-Forming), EC 4.2.1.115
   UDP-N-acetylglucosamine => UDP-2-acetamido-2,6-dideoxy-beta-L-arabino-4-hexulose + H2O  (cytosol)
   Genes: gah:GAH_01467 or sau:SA0148

11. UDP-N-acetyl-D-glucosamine 2-epimerase, EC 5.1.3.14
   UDP-N-acetylglucosamine <=> UDP-N-acetyl-D-mannosamine  (cytosol)
   Genes: aem:CK911_10465 or sah:SaurJH1_0155 or sah:SaurJH1_2185

12. UDP-N-acetyl-D-mannosamine:NAD+ 1-oxidoreductase, EC 1.1.1.-, 1.1.1.336
   H2O + 2 NAD + UDP-N-acetyl-D-mannosamine <=> UDP-N-acetyl-D-mannosaminouronate + 2 NADH + 3 H+  (cytosol)
   Genes: sau:SA0158

13. Phosphoenolpyruvate:Udp-N-Acetyl-D-Glucosamine 1-Carboxyvinyl-Transferase, EC 2.5.1.7
   UDP-N-acetylglucosamine + Phosphoenolpyruvate => UDP-N-acetylglucosamine enolpyruvate + Phosphate  (cytosol)
   Genes: sau:SA1902 or sau:SA1926

14. UDP-N-acetylmuramate:NADP+ oxidoreductase, EC 1.1.1.158, 1.3.1.98
   NADP + UDP-MurNAc <=> NADPH + H+ + UDP-N-acetylglucosamine enolpyruvate  (cytosol)
   Genes: sau:SA0693

15. UDP-N-acetylmuramate:NADP+ oxidoreductase, EC 1.1.1.158, 1.3.1.98
   UDP-MurNAc + NAD <=> NADH + H+ + UDP-N-acetylglucosamine enolpyruvate  (cytosol)
   Genes: sau:SA0693

16. Protein-N(pai)-phosphohistidine:sugar N(pai)-phosphotransferase, EC 2.7.1.69
   N-Acetylmuramate + Protein N-pros-phosphohistidine <=> 2-acetamido-3-O-[(1R)-1-carboxylatoethyl]-2-deoxy-6-O-phosphonato-beta-D-glucopyranose + Protein histidine  (cytosol)
   Genes: sau:SA1255 or vhl:BME96_14850

17. N-Acetylneuraminate pyruvate-lyase (N-acetyl-D-mannosamine-forming), EC 4.1.3.3
   5-acetamido-3,5-dideoxy-D-glycero-beta-D-galacto-non-2-ulopyranosonate <=> N-Acetyl-D-mannosamine + Pyruvate  (cytosol)
   Genes: sau:SA0304

18. Udp-4-Deoxy-4-Formamido-L-Arabinose:Undecaprenyl-Phosphate 4-Deoxy-4-Formamido-L-Arabinosyltransferase, EC 2.4.2.-, 2.7.8.30
   UDP-L-Ara4FN + H+ + Undecaprenylphosphate <=> Undecaprenyl phosphate alpha-L-Ara4FN + UDP  (cytosol)
   Genes: dav:DESACE_07045

Subsystem: Amino sugar and nucleotide sugar metabolism